Fatty Acid Degradation in Limosilactobacillus reuteri
Subsystem of Lactobacillus reuteri strain 105n (Tjmoutinho/Lactobacillus), a genome-scale metabolic model of Limosilactobacillus reuteri. It holds 3 reactions and 6 genes.
The model file names no subsystems; reactions are grouped by the subsystem or pathway that their identifiers have in BiGG, VMH, KEGG or MetaCyc, so a group may be only a fragment of its pathway.

reaction | equation | compartment | EC | gene rule | PMID
rxn01451_c: (S)-3-Hydroxybutanoyl-CoA:NAD+ oxidoreductase | NAD + (S)-3-Hydroxybutyryl-CoA ⇌ NADH + H+ + Acetoacetyl-CoA | cytosol | 1.1.1.211, 1.1.1.35 | 1598_._340_._peg_._1034 or 1598_._340_._peg_._1034 | -
rxn00178_c: Acetyl-CoA:acetyl-CoA C-acetyltransferase | 2 Acetyl-CoA ⇌ CoA + Acetoacetyl-CoA | cytosol | 2.3.1.9 | 1598_._340_._peg_._1403 or 1598_._340_._peg_._1403 | -
rxn05871_c: primary_alcohol:NAD+ oxidoreductase | NAD + 1-Alcohol ⇌ NADH + H+ + RCHO | cytosol | 1.1.1.1, 1.1.1.71 | 1598_._340_._peg_._1267 or 1598_._340_._peg_._214 or 1598_._340_._peg_._5 or 1598_._340_._peg_._700 | -